Cardiolipin Biosynthesis CL(14:0/20:2(11Z,14Z)/22:5(4Z,7Z,10Z,13Z,16Z)/20:3(11Z,14Z,17Z)) (SMP0201824, PW203517)

Organism: Homo sapiens
Category: Metabolic

Description:
Cardiolipin (CL) is an important component of the inner mitochondrial membrane where it constitutes about 20% of the total lipid composition. It is essential for the optimal function of numerous enzymes that are involved in mitochondrial energy metabolism (Wikipedia). Cardiolipin biosynthesis occurs mainly in the mitochondria, but there also exists an alternative synthesis route for CDP-diacylglycerol that takes place in the endoplasmic reticulum. This second route may supplement this pathway. All membrane-localized enzymes are coloured dark green in the image. First, dihydroxyacetone phosphate (or glycerone phosphate) from glycolysis is used by the cytosolic enzyme glycerol-3-phosphate dehydrogenase [NAD(+)] to synthesize sn-glycerol 3-phosphate. Second, the mitochondrial outer membrane enzyme glycerol-3-phosphate acyltransferase esterifies an acyl-group to the sn-1 position of sn-glycerol 3-phosphate to form 1-acyl-sn-glycerol 3-phosphate (lysophosphatidic acid or LPA). Third, the enzyme 1-acyl-sn-glycerol-3-phosphate acyltransferase converts LPA into phosphatidic acid (PA or 1,2-diacyl-sn-glycerol 3-phosphate) by esterifying an acyl-group to the sn-2 position of the glycerol backbone. PA is then transferred to the inner mitochondrial membrane to continue cardiolipin synthesis. Fourth, magnesium-dependent phosphatidate cytidylyltransferase catalyzes the conversion of PA into CDP-diacylglycerol. Fifth, CDP-diacylglycerol--glycerol-3-phosphate 3-phosphatidyltransferase synthesizes phosphatidylglycerophosphate (PGP). Sixth, phosphatidylglycerophosphatase and protein-tyrosine phosphatase dephosphorylates PGP to form phosphatidylglycerol (PG). Last, cardiolipin synthase catalyzes the synthesis of cardiolipin by transferring a phosphatidyl group from a second CDP-diacylglycerol to PG. It requires a divalent metal cation cofactor.

Proteins:
Glycerol-3-phosphate dehydrogenase [NAD(+)], cytoplasmic (GPD1, P21695); 1-Acyl-sn-glycerol-3-phosphate acyltransferase epsilon (AGPAT5, Q9NUQ2); Phosphatidate cytidylyltransferase 2 (CDS2, O95674); CDP-diacylglycerol--glycerol-3-phosphate 3-phosphatidyltransferase, mitochondrial (PGS1, Q32NB8); Phosphatidylglycerophosphatase and protein-tyrosine phosphatase 1 (PTPMT1, Q8WUK0); Cardiolipin synthase (CRLS1, Q9UJA2); Glycerol-3-phosphate acyltransferase

Genes in the diagram:
GPAM

Metabolites:
Coenzyme A; Cytidine monophosphate; Cytidine triphosphate; Dihydroxyacetone phosphate; Eicosadienoyl-CoA; Glycerol 3-phosphate; Hydrogen Ion; LysoPA(14:0/0:0); NAD; NADH; PA(14:0/20:2(11Z,14Z)); PG(16:0/16:0); Phosphate; Pyrophosphate; Tetradecanoyl-CoA ; Water

Reactions among these elements:
1. Dihydroxyacetone phosphate + NADH => Glycerol 3-phosphate + NAD; enzyme: Glycerol-3-phosphate dehydrogenase [NAD(+)], cytoplasmic (GPD1)
2. Tetradecanoyl-CoA  + Glycerol 3-phosphate => Coenzyme A + LysoPA(14:0/0:0); enzyme: Glycerol-3-phosphate acyltransferase (GPAM), glycerol-3-phosphate acyltransferase
3. LysoPA(14:0/0:0) + Eicosadienoyl-CoA => Coenzyme A + PA(14:0/20:2(11Z,14Z)); enzyme: 1-Acyl-sn-glycerol-3-phosphate acyltransferase epsilon

References:
PMID 16678169, PMID 21173190, PMID 22409430, PMID 16460752, PMID 24549054, PMID 7772607, PMID 14702039, PMID 17974005